Phosphatidylcholine Biosynthesis PC(20:0/22:1(13Z)) (SMP0080721, PW081737)

Organism: Bos taurus
Category: Metabolite Pathway / Metabolic
Propagated by homology from SMP0014584

Summary
Phosphatidylcholines (PC) are a class of phospholipids that incorporate a phosphocholine headgroup into a diacylglycerol backbone. They are the most abundant phospholipid in eukaryotic cell membranes and has both structural and signalling roles. In eukaryotes, there exist two phosphatidylcholine biosynthesis pathways: the Kennedy pathway and the methylation pathway. The Kennedy pathway begins with the direct phosphorylation of free choline into phosphocholine followed by conversion into CDP-choline and subsequently phosphatidylcholine. It is the major synthesis route in animals. The methylation pathway involves the 3 successive methylations of phosphatidylethanolamine to form phosphatidylcholine. The first reaction of the Kennedy pathway involves the cytosol-localized enzyme choline/ethanolamine kinase catalyzing the conversion of choline into phosphocholine. Second, choline-phosphate cytidylyltransferase, localized to the endoplasmic reticulum membrane, catalyzes the conversion of phosphocholine to CDP-choline. Last, choline/ethanolaminephosphotransferase catalyzes phosphatidylcholine biosynthesis from CDP-choline. It requires either magnesium or manganese ions as cofactors. A parallel Kennedy pathway forms phosphatidylethanolamine from ethanolamine - the only difference being a different enzyme, ethanolamine-phosphate cytidylyltransferase, catalyzing the second step. Phosphatidylethanolamine is also synthesized from phosphatidylserine in the mitochondrial membrane by phosphatidylserine decarboxylase. Phosphatidylethanolamine funnels into the methylation pathway in which phosphatidylethanolamine N-methyltransferase (PEMT) then catalyzes three sequential N-methylation steps to convert phosphatidylethanolamine to phosphatidylcholine. PEMT uses S-adenosyl-L-methionine as a methyl donor.

Proteins
Phosphatidylethanolamine N-methyltransferase (PEMT, Q7YRH6); Phosphatidylserine decarboxylase proenzyme, mitochondrial (PISD, Q58DH2); Ethanolamine-phosphate cytidylyltransferase (PCYT2, Q5EA75); Choline kinase alpha (CHKA, F1MI39); Ethanolaminephosphotransferase 1 (SELENOI, Q17QM4)

Metabolites
Adenosine diphosphate; Adenosine triphosphate; CDP-Choline; CDP-Ethanolamine; Carbon dioxide; Choline; Cytidine monophosphate; Cytidine triphosphate; DG(20:0/22:1(13Z)/0:0); Ethanolamine; Hydrogen Ion; O-Phosphoethanolamine; PC(20:0/22:1(13Z)); PE(20:0/22:1(13Z)); PE-NMe(20:0/22:1(13Z)); PE-NMe2(20:0/22:1(13Z)); PS(20:0/22:1(13Z)); Phosphorylcholine; Pyrophosphate; S-Adenosylhomocysteine; S-Adenosylmethionine

Reactions
1. PS(20:0/22:1(13Z)) => PE(20:0/22:1(13Z)) + Carbon dioxide; catalysed by Phosphatidylserine decarboxylase proenzyme, mitochondrial (PISD)
2. Transport: PE(20:0/22:1(13Z)) [Mitochondrial Inner Membrane] => PE(20:0/22:1(13Z)) [Mitochondrial membrane]
3. Transport: PE(20:0/22:1(13Z)) [Endoplasmic Reticulum Membrane] => PE(20:0/22:1(13Z)) [Mitochondrial membrane]
4. PE(20:0/22:1(13Z)) + S-Adenosylmethionine => S-Adenosylhomocysteine + PE-NMe(20:0/22:1(13Z)); catalysed by Phosphatidylethanolamine N-methyltransferase (PEMT)
5. PE-NMe(20:0/22:1(13Z)) + S-Adenosylmethionine => S-Adenosylhomocysteine + PE-NMe2(20:0/22:1(13Z)); catalysed by Phosphatidylethanolamine N-methyltransferase (PEMT); EC 2.1.1.71
6. PE-NMe2(20:0/22:1(13Z)) + S-Adenosylmethionine => S-Adenosylhomocysteine + PC(20:0/22:1(13Z)); catalysed by Phosphatidylethanolamine N-methyltransferase (PEMT); EC 2.1.1.71
7. Transport: PC(20:0/22:1(13Z)) [Endoplasmic Reticulum Membrane] => PC(20:0/22:1(13Z)) [Mitochondrial membrane]
8. Ethanolamine + Adenosine triphosphate => Adenosine diphosphate + Hydrogen Ion + O-Phosphoethanolamine; catalysed by Choline kinase alpha (CHKA); EC 2.7.1.82
9. Cytidine triphosphate + O-Phosphoethanolamine => CDP-Ethanolamine + Pyrophosphate; catalysed by Ethanolamine-phosphate cytidylyltransferase (PCYT2); EC 2.7.7.14
10. CDP-Ethanolamine + DG(20:0/22:1(13Z)/0:0) => Cytidine monophosphate + PE(20:0/22:1(13Z)); catalysed by Ethanolaminephosphotransferase 1 (SELENOI)
11. Choline + Adenosine triphosphate => Adenosine diphosphate + Phosphorylcholine; catalysed by Choline kinase alpha (CHKA)
12. Cytidine triphosphate + Phosphorylcholine => CDP-Choline + Pyrophosphate; catalysed by Ethanolamine-phosphate cytidylyltransferase (PCYT2); EC 2.7.7.15
13. DG(20:0/22:1(13Z)/0:0) + CDP-Choline => Cytidine monophosphate + Hydrogen Ion + PC(20:0/22:1(13Z)); catalysed by Ethanolaminephosphotransferase 1 (SELENOI)

References
PMID 16305752, PMID 19393038, PMID 6859873